A KEGG organism pathway
Organism: Methanobacterium sp. BRmetb2 (Prokaryotes > Archaea > Methanobacteriota > Methanobacterium)
Projected from a reference pathway through KEGG orthologs, so not all of it need apply to this organism.

Reactions:
  Tetrahydrofolate <=> 5,10-Methylenetetrahydrofolate. 5,10-Methylenetetrahydrofolate + Glycine + H2O <=> Tetrahydrofolate + L-Serine (R00945, EC 2.1.2.1). Catalysed by glycine hydroxymethyltransferase: CIT01_05270.
  L-Methionine => S-Adenosyl-L-methionine. Orthophosphate + Diphosphate + S-Adenosyl-L-methionine <=> ATP + L-Methionine + H2O (R00177, EC 2.5.1.6). Catalysed by S-adenosylmethionine synthetase: CIT01_05250.
  5,10-Methylenetetrahydrofolate <=> Dihydrofolate. dUMP + 5,10-Methylenetetrahydrofolate <=> Dihydrofolate + dTMP (R02101, EC 2.1.1.45). Catalysed by thymidylate synthase: CIT01_01540.
  Folinic acid => 5,10-Methenyltetrahydrofolate. ATP + Folinic acid + H+ <=> ADP + Orthophosphate + 5,10-Methenyltetrahydrofolate (R02301, EC 6.3.3.2). Catalysed by 5-formyltetrahydrofolate cyclo-ligase: CIT01_09660.

Other genes on the map:
  CIT01_06910: dihydrolipoamide dehydrogenase [K00382; EC 1.8.1.4]

The pathway described above: One carbon pool by folate - Methanobacterium sp. BRmetb2
KEGG pathway mett00670
Class: Metabolism > Metabolism of cofactors and vitamins
